Pathway: Caprolactam degradation - Methylorubrum extorquens CM4
KEGG pathway mch00930
Organism: Methylorubrum extorquens CM4 (Prokaryotes > Bacteria > Alphaproteobacteria > Methylorubrum)
The steps and any description are KEGG's general ones. This genome's genes are matched to them by orthology.
Class: Metabolism > Xenobiotics biodegradation and metabolism

Reactions:
* epsilon-Caprolactone => 6-Hydroxyhexanoic acid. epsilon-Caprolactone + H2O <=> 6-Hydroxyhexanoic acid (R03751, EC 3.1.1.17, 3.1.1.83). Catalysed by gluconolactonase: Mchl_0623; epsilon-lactone hydrolase: Mchl_1529, Mchl_4547.
* 5-Carboxy-2-pentenoyl-CoA => (3S)-3-Hydroxyadipyl-CoA. 5-Carboxy-2-pentenoyl-CoA + H2O <=> (3S)-3-Hydroxyadipyl-CoA (R06942, EC 4.2.1.17). Catalysed by 3-hydroxyacyl-CoA dehydrogenase / enoyl-CoA hydratase / 3-hydroxybutyryl-CoA epimerase: Mchl_3565.
* (3S)-3-Hydroxyadipyl-CoA => 3-Oxoadipyl-CoA. (3S)-3-Hydroxyadipyl-CoA + NAD+ <=> 3-Oxoadipyl-CoA + NADH + H+ (R06941, EC 1.1.1.35). Catalysed by 3-hydroxyacyl-CoA dehydrogenase / enoyl-CoA hydratase / 3-hydroxybutyryl-CoA epimerase: Mchl_3565.
* Cyclohexyl isocyanide => N-Cyclohexylformamide. N-Cyclohexylformamide <=> Cyclohexyl isocyanide + H2O (R05771, EC 4.2.1.103). Catalysed by cyclohexyl-isocyanide hydratase: Mchl_3642, Mchl_4844, Mchl_1313.
